C_symbiosum (DriesClose/Validation-PaRMMoSaHN): adenosine deoxyribonucleotides de novo biosynthesis
Organism: an organism or community that the file does not name
17 reactions and 3 genes.

1. ATP:2'-deoxy-5-hydroxymethylcytidine-5'-diphosphate phosphotransferase, EC 2.7.4.6
   ATP + 2'-Deoxy-5-hydroxymethylcytidine-5'-diphosphate <-> ADP + 2'-Deoxy-5-hydroxymethylcytidine-5'-triphosphate  (cytosol)
   Genes: NOEMGP_16245

2. ATP:UDP phosphotransferase, EC 2.7.4.6
   ATP + UDP <-> ADP + UTP  (cytosol)
   Genes: NOEMGP_16245

3. ATP:GDP phosphotransferase, EC 2.7.4.6
   ATP + GDP <-> ADP + GTP  (cytosol)
   Genes: NOEMGP_16245

4. ATP:nucleoside-diphosphate phosphotransferase, EC 2.7.4.6
   ATP + NDP <-> ADP + NTP  (cytosol)
   Genes: NOEMGP_16245

5. ATP:CDP phosphotransferase, EC 2.7.4.6
   ATP + CDP <-> ADP + CTP  (cytosol)
   Genes: NOEMGP_16245

6. ATP:IDP phosphotransferase, EC 2.7.4.6
   ATP + IDP <-> ADP + ITP  (cytosol)
   Genes: NOEMGP_16245

7. ATP:dTDP phosphotransferase, EC 2.7.4.6
   ATP + dTDP <-> ADP + TTP  (cytosol)
   Genes: NOEMGP_16245

8. ATP:dIDP phosphotransferase, EC 2.7.4.6
   ATP + dIDP <-> ADP + dITP  (cytosol)
   Genes: NOEMGP_16245

9. ATP:dADP phosphotransferase, EC 2.7.4.6
   ATP + dADP <-> ADP + dATP  (cytosol)
   Genes: NOEMGP_16245

10. ATP:dGDP phosphotransferase, EC 2.7.4.6
   ATP + dGDP <-> ADP + dGTP  (cytosol)
   Genes: NOEMGP_16245

11. ATP:dCDP phosphotransferase, EC 2.7.4.6
   ATP + dCDP <-> ADP + dCTP  (cytosol)
   Genes: NOEMGP_16245

12. ATP:dUDP phosphotransferase, EC 2.7.4.6
   ATP + dUDP <-> ADP + dUTP  (cytosol)
   Genes: NOEMGP_16245

13. 2'-Deoxyadenosine 5'-diphosphate:oxidized-thioredoxin 2'-oxidoreductase, EC 1.17.4.1
   ADP + trdrd -> H2O + dADP + trdox  (cytosol)
   Genes: NOEMGP_02155 and NOEMGP_02160

14. 2'-Deoxyribonucleoside diphosphate:oxidized-thioredoxin 2'-oxidoreductase, EC 1.17.4.1
   H2O + trdox + 2'-Deoxyribonucleoside diphosphate <-> trdrd + Ribonucleoside diphosphate  (cytosol)
   Genes: NOEMGP_02155 and NOEMGP_02160

15. 2'-Deoxyguanosine 5'-diphosphate:oxidized-thioredoxin 2'-oxidoreductase, EC 1.17.4.1
   GDP + trdrd -> H2O + dGDP + trdox  (cytosol)
   Genes: NOEMGP_02155 and NOEMGP_02160

16. 2'-Deoxyuridine 5'-diphosphate:oxidized-thioredoxin 2'-oxidoreductase, EC 1.17.4.1
   UDP + trdrd -> H2O + dUDP + trdox  (cytosol)
   Genes: NOEMGP_02155 and NOEMGP_02160

17. 2'-Deoxycytidine diphosphate:oxidized-thioredoxin 2'-oxidoreductase, EC 1.17.4.1
   CDP + trdrd -> H2O + dCDP + trdox  (cytosol)
   Genes: NOEMGP_02155 and NOEMGP_02160